A KEGG organism pathway
Organism: Priestia flexa (Prokaryotes > Bacteria > Bacilli > Priestia) (part 2 of 7)
Derived from the reference map by orthology, which does not show that the pathway is active here.

## Reaction sequence 9
8) Adenosine-GDP-cobinamide + alpha-Ribazole <=> Cobamide coenzyme. Cobamide coenzyme + GMP <=> Adenosine-GDP-cobinamide + alpha-Ribazole (R05223, EC 2.7.8.26). Catalysed by adenosylcobinamide-GDP ribazoletransferase: BC359_13215.

## Reaction sequence 10
1) GTP <=> 2,5-Diamino-6-(5-phospho-D-ribosylamino)pyrimidin-4(3H)-one. GTP + 4 H2O <=> Formate + 2,5-Diamino-6-(5-phospho-D-ribosylamino)pyrimidin-4(3H)-one + 2 Orthophosphate (R00425, EC 3.5.4.25). Catalysed by GTP cyclohydrolase II: BC359_13360; 3,4-dihydroxy 2-butanone 4-phosphate synthase / GTP cyclohydrolase II: BC359_14570.
2) 2,5-Diamino-6-(5-phospho-D-ribosylamino)pyrimidin-4(3H)-one <=> 5-Amino-6-(5'-phosphoribosylamino)uracil. 2,5-Diamino-6-(5-phospho-D-ribosylamino)pyrimidin-4(3H)-one + H2O <=> 5-Amino-6-(5'-phosphoribosylamino)uracil + Ammonia (R03459, EC 3.5.4.26). Catalysed by diaminohydroxyphosphoribosylaminopyrimidine deaminase / 5-amino-6-(5-phosphoribosylamino)uracil reductase: BC359_13355.
3) 5-Amino-6-(5'-phosphoribosylamino)uracil <=> 5-Amino-6-(5'-phospho-D-ribitylamino)uracil. 5-Amino-6-(5'-phospho-D-ribitylamino)uracil + NADP+ <=> 5-Amino-6-(5'-phosphoribosylamino)uracil + NADPH + H+ (R03458, EC 1.1.1.193). Catalysed by diaminohydroxyphosphoribosylaminopyrimidine deaminase / 5-amino-6-(5-phosphoribosylamino)uracil reductase: BC359_13355.
4) 5-Amino-6-(5'-phospho-D-ribitylamino)uracil <=> 5-Amino-6-(1-D-ribitylamino)uracil. 5-Amino-6-(5'-phospho-D-ribitylamino)uracil + H2O <=> 5-Amino-6-(1-D-ribitylamino)uracil + Orthophosphate (R07280, EC 3.1.3.104). Catalysed by 5-amino-6-(5-phospho-D-ribitylamino)uracil phosphatase: BC359_08495.
5) New starting compound: D-Ribulose 5-phosphate <=> L-3,4-Dihydroxybutan-2-one 4-phosphate. D-Ribulose 5-phosphate <=> L-3,4-Dihydroxybutan-2-one 4-phosphate + Formate (R07281, EC 4.1.99.12). Catalysed by 3,4-dihydroxy 2-butanone 4-phosphate synthase / GTP cyclohydrolase II: BC359_14570.
6) 5-Amino-6-(1-D-ribitylamino)uracil + L-3,4-Dihydroxybutan-2-one 4-phosphate <=> 6,7-Dimethyl-8-(D-ribityl)lumazine. 5-Amino-6-(1-D-ribitylamino)uracil + L-3,4-Dihydroxybutan-2-one 4-phosphate <=> 6,7-Dimethyl-8-(D-ribityl)lumazine + 2 H2O + Orthophosphate (R04457, EC 2.5.1.78). Catalysed by 6,7-dimethyl-8-ribityllumazine synthase: BC359_14565.
7) 6,7-Dimethyl-8-(D-ribityl)lumazine <=> Riboflavin. 2 6,7-Dimethyl-8-(D-ribityl)lumazine <=> Riboflavin + 5-Amino-6-(1-D-ribitylamino)uracil (R00066, EC 2.5.1.9). Catalysed by riboflavin synthase: BC359_14575.
8) Riboflavin <=> FMN. ATP + Riboflavin <=> ADP + FMN (R00549, EC 2.7.1.26). Catalysed by riboflavin kinase / FMN adenylyltransferase: BC359_07030.
9) FMN <=> FAD. ATP + FMN <=> Diphosphate + FAD (R00161, EC 2.7.7.2). Catalysed by riboflavin kinase / FMN adenylyltransferase: BC359_07030.

## Reaction sequence 11
1) Oxaloacetate <=> Phosphoenolpyruvate. ATP + Oxaloacetate <=> ADP + Phosphoenolpyruvate + CO2 (R00341, EC 4.1.1.49). Catalysed by phosphoenolpyruvate carboxykinase (ATP): BC359_03430.
2) Phosphoenolpyruvate <=> 2-Phospho-D-glycerate. Reaction R00658 (BC359_02515), as in step 9 of reaction sequence 6.
3) 2-Phospho-D-glycerate <=> 3-Phospho-D-glycerate. Reaction R01518 (BC359_10700, BC359_02510), as in step 8 of reaction sequence 6.
4) 3-Phospho-D-glycerate <=> 3-Phospho-D-glyceroyl phosphate. Reaction R01512 (BC359_02500), as in step 7 of reaction sequence 6.
5) 3-Phospho-D-glyceroyl phosphate <=> D-Glyceraldehyde 3-phosphate. Reaction R01061 (BC359_02495, BC359_03935), as in step 6 of reaction sequence 6. Alternatively: Reaction R01063 (BC359_03935), as in step 6 of reaction sequence 6.
6) D-Glyceraldehyde 3-phosphate <=> Glycerone phosphate. Reaction R01015 (BC359_02505), as in step 5 of reaction sequence 6.
7) Glycerone phosphate + D-Glyceraldehyde 3-phosphate <=> D-Fructose 1,6-bisphosphate. Reaction R01068 (BC359_01835), as in step 4 of reaction sequence 6.
8) D-Fructose 1,6-bisphosphate <=> D-Fructose 6-phosphate. D-Fructose 1,6-bisphosphate + H2O <=> D-Fructose 6-phosphate + Orthophosphate (R00762, EC 3.1.3.11). Catalysed by fructose-1,6-bisphosphatase III: BC359_18050.

## Reaction sequence 12
1) Chorismate <=> Isochorismate (R01717, EC 5.4.4.2). Catalysed by menaquinone-specific isochorismate synthase: BC359_03280.
2) Isochorismate <=> 2-Succinyl-5-enolpyruvyl-6-hydroxy-3-cyclohexene-1-carboxylate. Isochorismate + 2-Oxoglutarate <=> 2-Succinyl-5-enolpyruvyl-6-hydroxy-3-cyclohexene-1-carboxylate + CO2 (R08165, EC 2.2.1.9). Catalysed by 2-succinyl-5-enolpyruvyl-6-hydroxy-3-cyclohexene-1-carboxylate synthase: BC359_03285.
3) 2-Succinyl-5-enolpyruvyl-6-hydroxy-3-cyclohexene-1-carboxylate <=> (1R,6R)-6-Hydroxy-2-succinylcyclohexa-2,4-diene-1-carboxylate. 2-Succinyl-5-enolpyruvyl-6-hydroxy-3-cyclohexene-1-carboxylate <=> (1R,6R)-6-Hydroxy-2-succinylcyclohexa-2,4-diene-1-carboxylate + Pyruvate (R08166, EC 4.2.99.20). Catalysed by 2-succinyl-6-hydroxy-2,4-cyclohexadiene-1-carboxylate synthase: BC359_03290.
4) (1R,6R)-6-Hydroxy-2-succinylcyclohexa-2,4-diene-1-carboxylate <=> 2-Succinylbenzoate. 2-Succinylbenzoate + H2O <=> (1R,6R)-6-Hydroxy-2-succinylcyclohexa-2,4-diene-1-carboxylate (R04031, EC 4.2.1.113). Catalysed by o-succinylbenzoate synthase: BC359_03305, BC359_15210.
5) 2-Succinylbenzoate <=> 2-Succinylbenzoyl-CoA. ATP + 2-Succinylbenzoate + CoA <=> AMP + Diphosphate + 2-Succinylbenzoyl-CoA (R04030, EC 6.2.1.26). Catalysed by o-succinylbenzoate---CoA ligase: BC359_03300.
6) 2-Succinylbenzoyl-CoA <=> 1,4-Dihydroxy-2-naphthoyl-CoA. 2-Succinylbenzoyl-CoA <=> 1,4-Dihydroxy-2-naphthoyl-CoA + H2O (R07263, EC 4.1.3.36). Catalysed by naphthoate synthase: BC359_03295.
7) 1,4-Dihydroxy-2-naphthoyl-CoA <=> 1,4-Dihydroxy-2-naphthoate. 1,4-Dihydroxy-2-naphthoyl-CoA + H2O <=> 1,4-Dihydroxy-2-naphthoate + CoA (R07262, EC 3.1.2.28). Catalysed by 1,4-dihydroxy-2-naphthoyl-CoA hydrolase: BC359_02950.
8) 1,4-Dihydroxy-2-naphthoate + all-trans-Polyprenyl diphosphate <=> Demethylmenaquinol. all-trans-Polyprenyl diphosphate + 1,4-Dihydroxy-2-naphthoate <=> Demethylmenaquinol + Diphosphate + CO2 (R10757, EC 2.5.1.74). Catalysed by 1,4-dihydroxy-2-naphthoate polyprenyltransferase: BC359_12195.
9) Demethylmenaquinol <=> Menaquinol. Demethylmenaquinol + S-Adenosyl-L-methionine <=> Menaquinol + S-Adenosyl-L-homocysteine (R09736, EC 2.1.1.163). Catalysed by demethylmenaquinone methyltransferase / 2-methoxy-6-polyprenyl-1,4-benzoquinol methylase: BC359_06090.

## Reaction sequence 13
1) L-Glutamyl-tRNA(Glu) <=> (S)-4-Amino-5-oxopentanoate. L-Glutamyl-tRNA(Glu) + NADPH + H+ <=> (S)-4-Amino-5-oxopentanoate + tRNA(Glu) + NADP+ (R04109, EC 1.2.1.70). Catalysed by glutamyl-tRNA reductase: BC359_04270.
2) (S)-4-Amino-5-oxopentanoate <=> 5-Aminolevulinate. 5-Aminolevulinate <=> (S)-4-Amino-5-oxopentanoate (R02272, EC 5.4.3.8). Catalysed by glutamate-1-semialdehyde 2,1-aminomutase: BC359_18360.
3) 5-Aminolevulinate <=> Porphobilinogen. 2 5-Aminolevulinate <=> Porphobilinogen + 2 H2O (R00036, EC 4.2.1.24). Catalysed by porphobilinogen synthase: BC359_04290.
4) Porphobilinogen <=> Hydroxymethylbilane. 4 Porphobilinogen + H2O <=> Hydroxymethylbilane + 4 Ammonia (R00084, EC 2.5.1.61). Catalysed by hydroxymethylbilane synthase: BC359_04280.
5) Hydroxymethylbilane <=> Uroporphyrinogen III. Hydroxymethylbilane <=> Uroporphyrinogen III + H2O (R03165, EC 4.2.1.75). Catalysed by uroporphyrinogen-III synthase: BC359_04285, BC359_07390, BC359_11470.
6) Uroporphyrinogen III <=> Coproporphyrinogen III. Uroporphyrinogen III <=> Coproporphyrinogen III + 4 CO2 (R03197, EC 4.1.1.37). Catalysed by uroporphyrinogen decarboxylase: BC359_17275.
7) Coproporphyrinogen III <=> Coproporphyrin III. Coproporphyrinogen III + 3 Oxygen <=> Coproporphyrin III + 3 Hydrogen peroxide (R04178, EC 1.3.3.15). Catalysed by protoporphyrinogen/coproporphyrinogen III oxidase: BC359_17265.
8) Coproporphyrin III <=> Fe-coproporphyrin III. Fe-coproporphyrin III + 2 H+ <=> Coproporphyrin III + Fe2+ (R11329, EC 4.99.1.9). Catalysed by protoporphyrin/coproporphyrin ferrochelatase: BC359_17270.
9) Fe-coproporphyrin III <=> Heme. Fe-coproporphyrin III + 2 Hydrogen peroxide <=> Heme + 2 CO2 + 4 H2O (R11522, EC 1.3.98.5). Catalysed by hydrogen peroxide-dependent heme synthase: BC359_01695, BC359_07410.

## Reaction sequence 14
1) ADP <=> dADP. dADP + Thioredoxin disulfide + H2O <=> Thioredoxin + ADP (R02017, EC 1.17.4.1). Catalysed by ribonucleoside-diphosphate reductase alpha chain: BC359_03310, BC359_05335; ribonucleoside-diphosphate reductase beta chain: BC359_03315.
2) dADP <=> dATP. ATP + dADP <=> ADP + dATP (R01137, EC 2.7.4.6). Catalysed by nucleoside-diphosphate kinase: BC359_06100.
3) New starting compound: GDP <=> dGDP. dGDP + Thioredoxin disulfide + H2O <=> GDP + Thioredoxin (R02019, EC 1.17.4.1). Catalysed by ribonucleoside-diphosphate reductase alpha chain: BC359_03310, BC359_05335; ribonucleoside-diphosphate reductase beta chain: BC359_03315.
4) dGDP <=> dGTP. ATP + dGDP <=> ADP + dGTP (R01857, EC 2.7.4.6). Catalysed by nucleoside-diphosphate kinase: BC359_06100.
5) New starting compound: CDP <=> dCDP. dCDP + Thioredoxin disulfide + H2O <=> Thioredoxin + CDP (R02024, EC 1.17.4.1). Catalysed by ribonucleoside-diphosphate reductase alpha chain: BC359_03310, BC359_05335; ribonucleoside-diphosphate reductase beta chain: BC359_03315.
6) dCDP <=> dCTP. ATP + dCDP <=> ADP + dCTP (R02326, EC 2.7.4.6). Catalysed by nucleoside-diphosphate kinase: BC359_06100.
7) New starting compound: UDP <=> dUDP. dUDP + Thioredoxin disulfide + H2O <=> Thioredoxin + UDP (R02018, EC 1.17.4.1). Catalysed by ribonucleoside-diphosphate reductase alpha chain: BC359_03310, BC359_05335; ribonucleoside-diphosphate reductase beta chain: BC359_03315.
8) dUDP <=> dUTP. ATP + dUDP <=> ADP + dUTP (R02331, EC 2.7.4.6). Catalysed by nucleoside-diphosphate kinase: BC359_06100.

## Reaction sequence 15
1) L-Glutamyl-tRNA(Glu) <=> (S)-4-Amino-5-oxopentanoate. Reaction R04109 (BC359_04270), as in step 1 of reaction sequence 13.
2) (S)-4-Amino-5-oxopentanoate <=> 5-Aminolevulinate. Reaction R02272 (BC359_18360), as in step 2 of reaction sequence 13.
3) 5-Aminolevulinate <=> Porphobilinogen. Reaction R00036 (BC359_04290), as in step 3 of reaction sequence 13.
4) Porphobilinogen <=> Hydroxymethylbilane. Reaction R00084 (BC359_04280), as in step 4 of reaction sequence 13.
5) Hydroxymethylbilane <=> Uroporphyrinogen III. Reaction R03165 (BC359_04285, BC359_07390, BC359_11470), as in step 5 of reaction sequence 13.
6) Uroporphyrinogen III <=> Precorrin 2. 2 S-Adenosyl-L-methionine + Uroporphyrinogen III <=> 2 S-Adenosyl-L-homocysteine + Precorrin 2 (R03194, EC 2.1.1.107). Catalysed by uroporphyrin-III C-methyltransferase: BC359_03105, BC359_11855, BC359_16460.
7) Precorrin 2 <=> Sirohydrochlorin. Precorrin 2 + NAD+ <=> Sirohydrochlorin + NADH + H+ (R03947, EC 1.3.1.76). Catalysed by precorrin-2 dehydrogenase: BC359_03115.
8) Sirohydrochlorin <=> Siroheme. Siroheme + 2 H+ <=> Fe2+ + Sirohydrochlorin (R02864, EC 4.99.1.4). Catalysed by sirohydrochlorin ferrochelatase: BC359_03110.

## Reaction sequence 16
1) GTP <=> Formamidopyrimidine nucleoside triphosphate. Reaction R00428 (BC359_06075, BC359_09700), as in step 1 of reaction sequence 2.
2) Formamidopyrimidine nucleoside triphosphate <=> 2,5-Diaminopyrimidine nucleoside triphosphate. Reaction R05046 (BC359_06075, BC359_09700), as in step 2 of reaction sequence 2.
3) 2,5-Diaminopyrimidine nucleoside triphosphate <=> 2,5-Diamino-6-(5'-triphosphoryl-3',4'-trihydroxy-2'-oxopentyl)-amino-4-oxopyrimidine. Reaction R05048 (BC359_06075, BC359_09700), as in step 3 of reaction sequence 2.
4) 2,5-Diamino-6-(5'-triphosphoryl-3',4'-trihydroxy-2'-oxopentyl)-amino-4-oxopyrimidine <=> 7,8-Dihydroneopterin 3'-triphosphate. Reaction R04639 (BC359_06075, BC359_09700), as in step 4 of reaction sequence 2.
5) 7,8-Dihydroneopterin 3'-triphosphate <=> 6-Carboxy-5,6,7,8-tetrahydropterin. 7,8-Dihydroneopterin 3'-triphosphate + H2O <=> 6-Carboxy-5,6,7,8-tetrahydropterin + Acetaldehyde + Triphosphate (R09959, EC 4.1.2.50). Catalysed by 6-pyruvoyltetrahydropterin/6-carboxytetrahydropterin synthase: BC359_14675.
6) 6-Carboxy-5,6,7,8-tetrahydropterin <=> 7-Carboxy-7-carbaguanine. 6-Carboxy-5,6,7,8-tetrahydropterin <=> 7-Carboxy-7-carbaguanine + Ammonia (R10002, EC 4.3.99.3). Catalysed by 7-carboxy-7-deazaguanine synthase: BC359_14670.
7) 7-Carboxy-7-carbaguanine <=> 7-Cyano-7-carbaguanine. 2 ATP + Ammonia + 7-Carboxy-7-carbaguanine <=> 2 AMP + 2 Diphosphate + 7-Cyano-7-carbaguanine (R09978, EC 6.3.4.20). Catalysed by 7-cyano-7-deazaguanine synthase: BC359_14680.
8) 7-Cyano-7-carbaguanine <=> 7-Aminomethyl-7-carbaguanine. 7-Aminomethyl-7-carbaguanine + 2 NADP+ <=> 7-Cyano-7-carbaguanine + 2 NADPH + 2 H+ (R07605, EC 1.7.1.13). Catalysed by 7-cyano-7-deazaguanine reductase: BC359_14665.

## Reaction sequence 17
1) Oxaloacetate + Acetyl-CoA <=> Citrate. Citrate + CoA <=> Acetyl-CoA + H2O + Oxaloacetate (R00351, EC 2.3.3.1). Catalysed by citrate synthase: BC359_03885, BC359_09305, BC359_18665.
2) Citrate <=> Isocitrate. Citrate <=> cis-Aconitate + H2O (R01325, EC 4.2.1.3). Catalysed by aconitate hydratase: BC359_11720. Then: Isocitrate <=> cis-Aconitate + H2O (R01900, EC 4.2.1.3). Catalysed by aconitate hydratase: BC359_11720. Alternatively: Citrate <=> Isocitrate (R01324, EC 4.2.1.3). Catalysed by aconitate hydratase: BC359_11720.
3) Isocitrate <=> 2-Oxoglutarate. Isocitrate + NADP+ <=> Oxalosuccinate + NADPH + H+ (R01899, EC 1.1.1.42). Catalysed by isocitrate dehydrogenase: BC359_03890. Then: Oxalosuccinate <=> 2-Oxoglutarate + CO2 (R00268, EC 1.1.1.42). Catalysed by isocitrate dehydrogenase: BC359_03890. Alternatively: Isocitrate + NADP+ <=> 2-Oxoglutarate + CO2 + NADPH + H+ (R00267, EC 1.1.1.42). Catalysed by isocitrate dehydrogenase: BC359_03890.

## Reaction sequence 18
1) D-Fructose 6-phosphate <=> D-Glucosamine 6-phosphate. L-Glutamine + D-Fructose 6-phosphate <=> L-Glutamate + D-Glucosamine 6-phosphate (R00768, EC 2.6.1.16). Catalysed by glutamine---fructose-6-phosphate transaminase (isomerizing): BC359_20090.
2) D-Glucosamine 6-phosphate <=> alpha-D-Glucosamine 1-phosphate. alpha-D-Glucosamine 1-phosphate <=> D-Glucosamine 6-phosphate (R02060, EC 5.4.2.10). Catalysed by phosphoglucosamine mutase: BC359_20095.
3) alpha-D-Glucosamine 1-phosphate <=> N-Acetyl-alpha-D-glucosamine 1-phosphate. Acetyl-CoA + alpha-D-Glucosamine 1-phosphate <=> CoA + N-Acetyl-alpha-D-glucosamine 1-phosphate (R05332, EC 2.3.1.157). Catalysed by bifunctional UDP-N-acetylglucosamine pyrophosphorylase / glucosamine-1-phosphate N-acetyltransferase: BC359_00645.
4) N-Acetyl-alpha-D-glucosamine 1-phosphate <=> UDP-N-acetyl-alpha-D-glucosamine. UTP + N-Acetyl-alpha-D-glucosamine 1-phosphate <=> Diphosphate + UDP-N-acetyl-alpha-D-glucosamine (R00416, EC 2.7.7.23). Catalysed by bifunctional UDP-N-acetylglucosamine pyrophosphorylase / glucosamine-1-phosphate N-acetyltransferase: BC359_00645.
5) UDP-N-acetyl-alpha-D-glucosamine <=> UDP-N-acetyl-3-(1-carboxyvinyl)-D-glucosamine. Phosphoenolpyruvate + UDP-N-acetyl-alpha-D-glucosamine <=> UDP-N-acetyl-3-(1-carboxyvinyl)-D-glucosamine + Orthophosphate (R00660, EC 2.5.1.7). Catalysed by UDP-N-acetylglucosamine 1-carboxyvinyltransferase: BC359_01845, BC359_01995.
6) UDP-N-acetyl-3-(1-carboxyvinyl)-D-glucosamine <=> UDP-N-acetylmuramate. UDP-N-acetylmuramate + NAD+ <=> UDP-N-acetyl-3-(1-carboxyvinyl)-D-glucosamine + NADH + H+ (R03191, EC 1.3.1.98). Catalysed by UDP-N-acetylmuramate dehydrogenase: BC359_06355. Alternatively: UDP-N-acetylmuramate + NADP+ <=> UDP-N-acetyl-3-(1-carboxyvinyl)-D-glucosamine + NADPH + H+ (R03192, EC 1.3.1.98). Catalysed by UDP-N-acetylmuramate dehydrogenase: BC359_06355.

## Reaction sequence 19
1) L-Glutamate <=> N-Acetyl-L-glutamate. Acetyl-CoA + L-Glutamate <=> CoA + N-Acetyl-L-glutamate (R00259, EC 2.3.1.1). Catalysed by glutamate N-acetyltransferase / amino-acid N-acetyltransferase: BC359_16955.
2) N-Acetyl-L-glutamate <=> N-Acetyl-L-glutamate 5-phosphate. ATP + N-Acetyl-L-glutamate <=> ADP + N-Acetyl-L-glutamate 5-phosphate (R02649, EC 2.7.2.8). Catalysed by acetylglutamate kinase: BC359_16950.
3) N-Acetyl-L-glutamate 5-phosphate <=> N-Acetyl-L-glutamate 5-semialdehyde. N-Acetyl-L-glutamate 5-semialdehyde + Orthophosphate + NADP+ <=> N-Acetyl-L-glutamate 5-phosphate + NADPH + H+ (R03443, EC 1.2.1.38). Catalysed by N-acetyl-gamma-glutamyl-phosphate reductase: BC359_16960.
4) N-Acetyl-L-glutamate 5-semialdehyde <=> N-Acetylornithine. N-Acetylornithine + 2-Oxoglutarate <=> N-Acetyl-L-glutamate 5-semialdehyde + L-Glutamate (R02283, EC 2.6.1.11). Catalysed by acetylornithine/N-succinyldiaminopimelate aminotransferase: BC359_16945.
5) N-Acetylornithine <=> L-Ornithine. N-Acetylornithine + H2O <=> Acetate + L-Ornithine (R00669, EC 3.5.1.16). Catalysed by acetylornithine deacetylase: BC359_07870. Alternatively: N-Acetylornithine + L-Glutamate <=> L-Ornithine + N-Acetyl-L-glutamate (R02282, EC 2.3.1.35). Catalysed by glutamate N-acetyltransferase / amino-acid N-acetyltransferase: BC359_16955.

## Reaction sequence 20
1) Uracil <=> 5,6-Dihydrouracil. 5,6-Dihydrouracil + NAD+ <=> Uracil + NADH + H+ (R00977, EC 1.3.1.1). Catalysed by dihydropyrimidine dehydrogenase (NAD+) subunit PreT: BC359_05625; dihydropyrimidine dehydrogenase (NAD+) subunit PreA: BC359_05630.
2) 5,6-Dihydrouracil <=> 3-Ureidopropionate. 5,6-Dihydrouracil + H2O <=> 3-Ureidopropionate (R02269, EC 3.5.2.2). Catalysed by dihydropyrimidinase: BC359_05635.
3) 3-Ureidopropionate <=> beta-Alanine. 3-Ureidopropionate + H2O <=> beta-Alanine + CO2 + Ammonia (R00905, EC 3.5.1.6). Catalysed by beta-ureidopropionase / N-carbamoyl-L-amino-acid hydrolase: BC359_11985.
4) New starting compound: Thymine <=> (R)-5,6-Dihydrothymine. (R)-5,6-Dihydrothymine + NAD+ <=> Thymine + NADH + H+ (R11026, EC 1.3.1.1). Catalysed by dihydropyrimidine dehydrogenase (NAD+) subunit PreT: BC359_05625; dihydropyrimidine dehydrogenase (NAD+) subunit PreA: BC359_05630.
5) (R)-5,6-Dihydrothymine <=> (R)-3-Ureidoisobutyrate. (R)-5,6-Dihydrothymine + H2O <=> (R)-3-Ureidoisobutyrate (R03055, EC 3.5.2.2). Catalysed by dihydropyrimidinase: BC359_05635.
6) (R)-3-Ureidoisobutyrate <=> (R)-3-Amino-2-methylpropanoate. (R)-3-Ureidoisobutyrate + H2O <=> (R)-3-Amino-2-methylpropanoate + CO2 + Ammonia (R04666, EC 3.5.1.6). Catalysed by beta-ureidopropionase / N-carbamoyl-L-amino-acid hydrolase: BC359_11985.

## Reaction sequence 21
1) Acetyl-CoA + Oxaloacetate <=> Citrate. Reaction R00351 (BC359_03885, BC359_09305, BC359_18665), as in step 1 of reaction sequence 17.
2) Citrate <=> cis-Aconitate. Reaction R01325 (BC359_11720), as in step 2 of reaction sequence 17.
3) cis-Aconitate <=> Isocitrate. Reaction R01900 (BC359_11720), as in step 2 of reaction sequence 17.
4) Isocitrate <=> Glyoxylate. Isocitrate <=> Succinate + Glyoxylate (R00479, EC 4.1.3.1). Catalysed by isocitrate/methylisocitrate lyase: BC359_17200.
5) Acetyl-CoA + Glyoxylate <=> (S)-Malate. (S)-Malate + CoA <=> Acetyl-CoA + H2O + Glyoxylate (R00472, EC 2.3.3.9). Catalysed by malate synthase: BC359_16390.
6) (S)-Malate <=> Oxaloacetate. (S)-Malate + NAD+ <=> Oxaloacetate + NADH + H+ (R00342, EC 1.1.1.37). Catalysed by malate dehydrogenase: BC359_03895.

## Reaction sequence 22
1) L-Methionine <=> S-Adenosyl-L-methionine. Orthophosphate + Diphosphate + S-Adenosyl-L-methionine <=> ATP + L-Methionine + H2O (R00177, EC 2.5.1.6). Catalysed by S-adenosylmethionine synthetase: BC359_03435.
2) S-Adenosyl-L-methionine <=> S-Adenosyl-L-homocysteine (R10404, EC 2.1.1.-). Catalysed by putative AdoMet-dependent methyltransferase: BC359_04730.
3) S-Adenosyl-L-homocysteine <=> S-Ribosyl-L-homocysteine. S-Adenosyl-L-homocysteine + H2O <=> S-Ribosyl-L-homocysteine + Adenine (R00194, EC 3.2.2.9). Catalysed by adenosylhomocysteine nucleosidase: BC359_04735.
4) S-Ribosyl-L-homocysteine <=> L-Homocysteine. S-Ribosyl-L-homocysteine <=> (S)-4,5-Dihydroxypentane-2,3-dione + L-Homocysteine (R01291, EC 4.4.1.21). Catalysed by S-ribosylhomocysteine lyase: BC359_03375.
5) L-Homocysteine <=> L-Cystathionine. O-Acetyl-L-serine + L-Homocysteine <=> L-Cystathionine + Acetate (R10305, EC 2.5.1.134). Catalysed by cystathionine beta-synthase (O-acetyl-L-serine): BC359_04740.
6) L-Cystathionine <=> L-Cysteine. L-Cystathionine + H2O <=> L-Cysteine + Ammonia + 2-Oxobutanoate (R01001, EC 4.4.1.1). Catalysed by cystathionine gamma-lyase / homocysteine desulfhydrase: BC359_04745.

## Reaction sequence 23
1) IMP <=> Xanthosine 5'-phosphate. IMP + NAD+ + H2O <=> Xanthosine 5'-phosphate + NADH + H+ (R01130, EC 1.1.1.205). Catalysed by IMP dehydrogenase: BC359_00925.
2) Xanthosine 5'-phosphate <=> GMP. ATP + Xanthosine 5'-phosphate + Ammonia <=> AMP + Diphosphate + GMP (R01230, EC 6.3.5.2). Catalysed by GMP synthase (glutamine-hydrolysing): BC359_19685. Alternatively: ATP + Xanthosine 5'-phosphate + L-Glutamine + H2O <=> AMP + Diphosphate + GMP + L-Glutamate (R01231, EC 6.3.5.2). Catalysed by GMP synthase (glutamine-hydrolysing): BC359_19685.
3) GMP <=> GDP. ATP + GMP <=> ADP + GDP (R00332, EC 2.7.4.8). Catalysed by guanylate kinase: BC359_06515.
4) GDP <=> GTP. ATP + GDP <=> ADP + GTP (R00330, EC 2.7.4.6). Catalysed by nucleoside-diphosphate kinase: BC359_06100.

## Reaction sequence 24
1) UMP <=> UDP. ATP + UMP <=> ADP + UDP (R00158, EC 2.7.4.22). Catalysed by uridylate kinase: BC359_06940.
2) UDP <=> UTP. ATP + UDP <=> ADP + UTP (R00156, EC 2.7.4.6). Catalysed by nucleoside-diphosphate kinase: BC359_06100.
3) UTP <=> CTP. ATP + UTP + Ammonia <=> ADP + Orthophosphate + CTP (R00571, EC 6.3.4.2). Catalysed by CTP synthase: BC359_01820. Alternatively: ATP + UTP + L-Glutamine + H2O <=> ADP + Orthophosphate + CTP + L-Glutamate (R00573, EC 6.3.4.2). Catalysed by CTP synthase: BC359_01820.
4) CTP <=> CDP. ATP + CDP <=> ADP + CTP (R00570, EC 2.7.4.6). Catalysed by nucleoside-diphosphate kinase: BC359_06100.

## Reaction sequence 25
1) Pantothenate <=> D-4'-Phosphopantothenate. ATP + Pantothenate <=> ADP + D-4'-Phosphopantothenate (R03018, EC 2.7.1.33). Catalysed by type III pantothenate kinase: BC359_00535.
2) D-4'-Phosphopantothenate <=> (R)-4'-Phosphopantothenoyl-L-cysteine. CTP + D-4'-Phosphopantothenate + L-Cysteine <=> CMP + Diphosphate + (R)-4'-Phosphopantothenoyl-L-cysteine (R04231, EC 6.3.2.5). Catalysed by phosphopantothenoylcysteine decarboxylase / phosphopantothenate---cysteine ligase: BC359_06525.
3) (R)-4'-Phosphopantothenoyl-L-cysteine <=> Pantetheine 4'-phosphate. (R)-4'-Phosphopantothenoyl-L-cysteine <=> Pantetheine 4'-phosphate + CO2 (R03269, EC 4.1.1.36). Catalysed by phosphopantothenoylcysteine decarboxylase / phosphopantothenate---cysteine ligase: BC359_06525.
4) Pantetheine 4'-phosphate <=> Dephospho-CoA. ATP + Pantetheine 4'-phosphate <=> Diphosphate + Dephospho-CoA (R03035, EC 2.7.7.3). Catalysed by pantetheine-phosphate adenylyltransferase: BC359_06235.
5) Dephospho-CoA <=> CoA. ATP + Dephospho-CoA <=> ADP + CoA (R00130, EC 2.7.1.24). Catalysed by dephospho-CoA kinase: BC359_03930.

## Reaction sequence 26
1) Pimeloyl-[acyl-carrier protein] <=> 8-Amino-7-oxononanoate. Pimeloyl-[acyl-carrier protein] + L-Alanine <=> 8-Amino-7-oxononanoate + Acyl-carrier protein + CO2 (R10124, EC 2.3.1.47). Catalysed by 8-amino-7-oxononanoate synthase: BC359_10250.
2) New starting compound: Pimeloyl-CoA <=> 8-Amino-7-oxononanoate. Pimeloyl-CoA + L-Alanine <=> 8-Amino-7-oxononanoate + CoA + CO2 (R03210, EC 2.3.1.47). Catalysed by 8-amino-7-oxononanoate synthase: BC359_10250.
3) 8-Amino-7-oxononanoate <=> 7,8-Diaminononanoate. S-Adenosyl-L-methionine + 8-Amino-7-oxononanoate <=> S-Adenosyl-4-methylthio-2-oxobutanoate + 7,8-Diaminononanoate (R03231, EC 2.6.1.62). Catalysed by adenosylmethionine---8-amino-7-oxononanoate aminotransferase: BC359_10260.
4) 7,8-Diaminononanoate <=> Dethiobiotin. ATP + 7,8-Diaminononanoate + CO2 <=> ADP + Orthophosphate + Dethiobiotin (R03182, EC 6.3.3.3). Catalysed by dethiobiotin synthetase: BC359_10255.
5) Dethiobiotin <=> Biotin. Dethiobiotin + Sulfur donor + 2 S-Adenosyl-L-methionine + 2 e- + 2 H+ <=> Biotin + 2 L-Methionine + 2 5'-Deoxyadenosine (R01078, EC 2.8.1.6). Catalysed by biotin synthase: BC359_17930.

## Reaction sequence 27
1) IMP <=> N6-(1,2-Dicarboxyethyl)-AMP. GTP + IMP + L-Aspartate <=> GDP + Orthophosphate + N6-(1,2-Dicarboxyethyl)-AMP (R01135, EC 6.3.4.4). Catalysed by adenylosuccinate synthase: BC359_01100.
2) N6-(1,2-Dicarboxyethyl)-AMP <=> AMP. N6-(1,2-Dicarboxyethyl)-AMP <=> Fumarate + AMP (R01083, EC 4.3.2.2). Catalysed by adenylosuccinate lyase: BC359_19630.
3) AMP <=> ADP. ATP + AMP <=> 2 ADP (R00127, EC 2.7.4.3). Catalysed by adenylate kinase: BC359_00200.
4) ADP <=> ATP. ATP + NDP <=> ADP + Nucleoside triphosphate (R00331, EC 2.7.4.6). Catalysed by nucleoside-diphosphate kinase: BC359_06100.

## Reaction sequence 28
1) L-Arginine <=> Agmatine. L-Arginine <=> Agmatine + CO2 (R00566, EC 4.1.1.19). Catalysed by arginine decarboxylase: BC359_07415, BC359_14260, BC359_18810.
2) Agmatine <=> Putrescine. Agmatine + H2O <=> Putrescine + Urea (R01157, EC 3.5.3.11). Catalysed by agmatinase: BC359_01755.
3) New starting compound: S-Adenosyl-L-methionine <=> S-Adenosylmethioninamine. S-Adenosyl-L-methionine + H+ <=> S-Adenosylmethioninamine + CO2 (R00178, EC 4.1.1.50). Catalysed by S-adenosylmethionine decarboxylase: BC359_03940.
4) S-Adenosylmethioninamine + Putrescine <=> Spermidine. S-Adenosylmethioninamine + Putrescine <=> 5'-Methylthioadenosine + Spermidine (R01920, EC 2.5.1.16). Catalysed by spermidine synthase: BC359_01750.

## Reaction sequence 29
1) Tetrahydrofolate <=> 5,10-Methylenetetrahydrofolate. 5,10-Methylenetetrahydrofolate + Glycine + H2O <=> Tetrahydrofolate + L-Serine (R00945, EC 2.1.2.1). Catalysed by glycine hydroxymethyltransferase: BC359_01915.
2) 5,10-Methylenetetrahydrofolate <=> 5,10-Methenyltetrahydrofolate. 5,10-Methylenetetrahydrofolate + NADP+ <=> 5,10-Methenyltetrahydrofolate + NADPH (R01220, EC 1.5.1.5). Catalysed by methylenetetrahydrofolate dehydrogenase (NADP+) / methenyltetrahydrofolate cyclohydrolase: BC359_12845.
3) 5,10-Methenyltetrahydrofolate <=> 10-Formyltetrahydrofolate. 5,10-Methenyltetrahydrofolate + H2O <=> 10-Formyltetrahydrofolate + H+ (R01655, EC 3.5.4.9). Catalysed by methylenetetrahydrofolate dehydrogenase (NADP+) / methenyltetrahydrofolate cyclohydrolase: BC359_12845.
4) 10-Formyltetrahydrofolate <=> Tetrahydrofolate. Tetrahydrofolate + Formate + ATP <=> ADP + Orthophosphate + 10-Formyltetrahydrofolate (R00943, EC 6.3.4.3). Catalysed by formate--tetrahydrofolate ligase: BC359_13305.

## Reaction sequence 30
1) D-Ribulose 5-phosphate + Formaldehyde <=> D-arabino-Hex-3-ulose 6-phosphate (R05338, EC 4.1.2.43). Catalysed by 3-hexulose-6-phosphate synthase: BC359_14510, BC359_19735.
2) D-arabino-Hex-3-ulose 6-phosphate <=> D-Fructose 6-phosphate (R05339, EC 5.3.1.27). Catalysed by 6-phospho-3-hexuloisomerase: BC359_14515.
3) D-Fructose 6-phosphate <=> D-Fructose 1,6-bisphosphate. Reaction R00756 (BC359_08090), as in step 3 of reaction sequence 6.
4) D-Fructose 1,6-bisphosphate <=> D-Glyceraldehyde 3-phosphate. Reaction R01068 (BC359_01835), as in step 4 of reaction sequence 6.

## Reaction sequence 31
1) Sulfate <=> Adenylyl sulfate. ATP + Sulfate <=> Diphosphate + Adenylyl sulfate (R00529, EC 2.7.7.4). Catalysed by sulfate adenylyltransferase: BC359_03095.
2) Adenylyl sulfate <=> 3'-Phosphoadenylyl sulfate. ATP + Adenylyl sulfate <=> ADP + 3'-Phosphoadenylyl sulfate (R00509, EC 2.7.1.25). Catalysed by adenylylsulfate kinase: BC359_03100.
3) 3'-Phosphoadenylyl sulfate <=> Sulfite. Thioredoxin + 3'-Phosphoadenylyl sulfate <=> Thioredoxin disulfide + Sulfite + Adenosine 3',5'-bisphosphate (R02021, EC 1.8.4.8). Catalysed by phosphoadenosine phosphosulfate reductase: BC359_03085.
4) Sulfite <=> Hydrogen sulfide. Hydrogen sulfide + 3 NADP+ + 3 H2O <=> Sulfite + 3 NADPH + 3 H+ (R00858, EC 1.8.1.2). Catalysed by sulfite reductase (NADPH) flavoprotein alpha-component: BC359_08750; sulfite reductase (NADPH) hemoprotein beta-component: BC359_07385, BC359_08755.

## Reaction sequence 32
1) Glycine + Lipoylprotein <=> [Protein]-S8-aminomethyldihydrolipoyllysine + CO2 (R03425, EC 1.4.4.2). Catalysed by glycine cleavage system P protein (glycine dehydrogenase) subunit 1: BC359_05315; glycine cleavage system P protein (glycine dehydrogenase) subunit 2: BC359_05320.
2) [Protein]-S8-aminomethyldihydrolipoyllysine + Tetrahydrofolate <=> Dihydrolipoylprotein + 5,10-Methylenetetrahydrofolate + Ammonia (R04125, EC 2.1.2.10). Catalysed by glycine cleavage system T protein (aminomethyltransferase): BC359_05310.
3) Dihydrolipoylprotein <=> Lipoylprotein. Dihydrolipoylprotein + NAD+ <=> Lipoylprotein + NADH + H+ (R03815, EC 1.8.1.4). Catalysed by dihydrolipoyl dehydrogenase: BC359_14280.
4) From the substrate of step 2: Glycine + Tetrahydrofolate <=> Ammonia + 5,10-Methylenetetrahydrofolate. Glycine + Tetrahydrofolate + NAD+ <=> 5,10-Methylenetetrahydrofolate + Ammonia + CO2 + NADH + H+ (R01221, EC 1.4.1.27). Catalysed by glycine cleavage system P protein (glycine dehydrogenase) subunit 1: BC359_05315; glycine cleavage system P protein (glycine dehydrogenase) subunit 2: BC359_05320; dihydrolipoyl dehydrogenase: BC359_14280; glycine cleavage system T protein (aminomethyltransferase): BC359_05310; glycine cleavage system H protein: BC359_02620.

## Reaction sequence 33
1) D-Galactose <=> alpha-D-Galactose (R10619, EC 5.1.3.3). Catalysed by aldose 1-epimerase: BC359_19055.
2) alpha-D-Galactose <=> alpha-D-Galactose 1-phosphate. ATP + alpha-D-Galactose <=> ADP + alpha-D-Galactose 1-phosphate (R01092, EC 2.7.1.6). Catalysed by galactokinase: BC359_16885.
3) alpha-D-Galactose 1-phosphate + UDP-glucose <=> UDP-alpha-D-galactose + D-Glucose 1-phosphate. UDP-glucose + alpha-D-Galactose 1-phosphate <=> D-Glucose 1-phosphate + UDP-alpha-D-galactose (R00955, EC 2.7.7.12). Catalysed by UDPglucose--hexose-1-phosphate uridylyltransferase: BC359_16875.
4) UDP-alpha-D-galactose <=> UDP-glucose. UDP-glucose <=> UDP-alpha-D-galactose (R00291, EC 5.1.3.2). Catalysed by UDP-glucose 4-epimerase: BC359_11960, BC359_12435, BC359_15515, BC359_16855, BC359_16880.

## Reaction sequence 34
1) 3-Methyl-2-oxobutanoic acid + Acetyl-CoA <=> alpha-Isopropylmalate. alpha-Isopropylmalate + CoA <=> Acetyl-CoA + 3-Methyl-2-oxobutanoic acid + H2O (R01213, EC 2.3.3.13). Catalysed by 2-isopropylmalate synthase: BC359_04215.
2) alpha-Isopropylmalate => (2R,3S)-3-Isopropylmalate. alpha-Isopropylmalate <=> 2-Isopropylmaleate + H2O (R03968, EC 4.2.1.33). Catalysed by 3-isopropylmalate/(R)-2-methylmalate dehydratase large subunit: BC359_04225; 3-isopropylmalate/(R)-2-methylmalate dehydratase small subunit: BC359_04230. Then: (2R,3S)-3-Isopropylmalate <=> 2-Isopropylmaleate + H2O (R04001, EC 4.2.1.33). Catalysed by 3-isopropylmalate/(R)-2-methylmalate dehydratase large subunit: BC359_04225; 3-isopropylmalate/(R)-2-methylmalate dehydratase small subunit: BC359_04230.
3) (2R,3S)-3-Isopropylmalate <=> 4-Methyl-2-oxopentanoate. (2R,3S)-3-Isopropylmalate + NAD+ <=> (2S)-2-Isopropyl-3-oxosuccinate + NADH + H+ (R04426, EC 1.1.1.85). Catalysed by 3-isopropylmalate dehydrogenase: BC359_04220. Then: 4-Methyl-2-oxopentanoate + CO2 <=> (2S)-2-Isopropyl-3-oxosuccinate (R01652). Non-enzymatic.

This pathway is Metabolic pathways - Priestia flexa.
KEGG pathway bfx01100
